Phenylalanine, tyrosine and tryptophan biosynthesis in Bifidobacterium scardovii
Subsystem of 158787.0 (lanl/friendlyNets), a genome-scale metabolic model of Bifidobacterium scardovii. It holds 18 reactions and 15 genes.
The model file names no subsystems; reactions are grouped by the subsystem or pathway that their identifiers have in BiGG, VMH, KEGG or MetaCyc, so a group may be only a fragment of its pathway.

1. L-arogenate:NADP+ oxidoreductase, EC 1.3.1.78, 1.3.1.79
   Pretyrosine + NADP → L-Tyrosine + NADPH + CO2  (cytosol)
   Genes: KFI92148.1

2. ATP:shikimate 3-phosphotransferase, EC 2.7.1.71
   Shikimate + ATP → 3-phosphoshikimate + ADP + H+  (cytosol)
   Genes: KFI94368.1

3. Phosphoenolpyruvate:3-phosphoshikimate 5-O-(1-carboxyvinyl)-transferase, EC 2.5.1.19
   Phosphoenolpyruvate + 3-phosphoshikimate ⇌ Phosphate + 5-O--1-Carboxyvinyl-3-phosphoshikimate  (cytosol)
   Genes: KFI92543.1

4. 5-O-(1-Carboxyvinyl)-3-phosphoshikimate phosphate-lyase (chorismate-forming), EC 4.2.3.5
   5-O--1-Carboxyvinyl-3-phosphoshikimate → Phosphate + Chorismate  (cytosol)
   Genes: KFI94367.1

5. Chorismate pyruvate-lyase (amino-accepting), EC 4.1.3.27
   L-Glutamine + Chorismate → Anthranilate + Pyruvate + L-Glutamate + H+  (cytosol)
   Genes: KFI91037.1 and KFI93719.1

6. N-(5-Phospho-D-ribosyl)anthranilate:pyrophosphate phosphoribosyl-transferase, EC 2.4.2.18
   Anthranilate + PRPP → N-5-phosphoribosyl-anthranilate + PPi + H+  (cytosol)
   Genes: KFI94867.1

7. Chorismate pyruvatemutase, EC 5.4.99.5
   Chorismate → Prephenate  (cytosol)
   Genes: KFI92940.1 or KFI92147.1

8. Prephenate:NAD+ oxidoreductase(decarboxylating), EC 1.3.1.12
   Prephenate + NAD → p-hydroxyphenylpyruvate + NADH + CO2  (cytosol)
   Genes: KFI92543.1

9. prephenate hydro-lyase (decarboxylating; phenylpyruvate-forming), EC 4.2.1.51, 4.2.1.91
   H+ + Prephenate → Phenylpyruvate + H2O + CO2  (cytosol)
   Genes: KFI92940.1 or KFI92147.1

10. chorismate pyruvate-lyase (amino-accepting; anthranilate-forming), EC 4.1.3.27
   NH3 + Chorismate → H2O + Pyruvate + H+ + Anthranilate  (cytosol)
   Genes: KFI91037.1 and KFI93719.1

11. Shikimate:NADP+ 3-oxidoreductase, EC 1.1.1.25, 1.1.1.282
   NADP + Shikimate ⇌ 3-Dehydroshikimate + NADPH + H+  (cytosol)
   Genes: KFI91026.1

12. Phosphoenolpyruvate:D-erythrose-4-phosphate C-(1-carboxyvinyl)transferase (phosphate hydrolysing, 2-carboxy-2-oxoethyl-forming), EC 2.5.1.54, 4.1.2.15
   H2O + Phosphoenolpyruvate + D-Erythrose4-phosphate → Phosphate + DAHP  (cytosol)
   Genes: KFI95796.1 or KFI95797.1

13. 2-Dehydro-3-deoxy-D-arabino-heptonate 7-phosphate phosphate-lyase (cyclyzing), EC 4.2.3.4
   DAHP → 5-Dehydroquinate + Phosphate  (cytosol)
   Genes: KFI94368.1

14. 3-Dehydroquinate hydro-lyase, EC 4.2.1.10
   5-Dehydroquinate → H2O + 3-Dehydroshikimate  (cytosol)
   Genes: KFI94369.1

15. 1-(2-Carboxyphenylamino)-1-deoxy-D-ribulose-5-phosphate carboxy-lyase(cyclizing), EC 4.1.1.48
   1-(2-carboxyphenylamino)-1-deoxyribulose 5-phosphate + H+ → H2O + CO2 + Indoleglycerol phosphate  (cytosol)
   Genes: KFI91040.1

16. (1S,2R)-1-C-(indol-3-yl)glycerol 3-phosphate D-glyceraldehyde-3-phosphate-lyase, EC 4.1.2.8, 4.2.1.20
   Indoleglycerol phosphate ⇌ Glyceraldehyde3-phosphate + indol  (cytosol)
   Genes: KFI91040.1 and KFI91041.1

17. L-serine hydro-lyase (adding indole; L-tryptophan-forming), EC 4.2.1.122, 4.2.1.20
   L-Serine + indol → L-Tryptophan + H2O  (cytosol)
   Genes: KFI91040.1 and KFI91041.1

18. L-arogenate:NAD+ oxidoreductase, EC 1.3.1.43, 1.3.1.79
   NAD + Pretyrosine → NADH + CO2 + L-Tyrosine  (cytosol)
   Genes: KFI92148.1